Lightreactions in an organism or community that the file does not name (part 48 of 52)
Subsystem of Model Exported from COBRA Toolbox (emilpaulitz/PCM), a genome-scale metabolic model of an organism or community that the file does not name. It holds 1629 reactions and 110 genes.

1484. photosystem II (PSII_h_EXP_855), EC 1.10.3.9
   2 H2O, water [chloroplast] + 4 H+, proton [chloroplast] + 4 Photon [chloroplast] + 2 Plastoquinone-9 [chloroplast] + 0.0101535 prot_G00236 [chloroplast] + 0.00851752 prot_G00247 [chloroplast] + 0.0043989 prot_G00294 [chloroplast] + 0.00585607 prot_G00357 [chloroplast] + 0.00411388 prot_G00602 [chloroplast] + 0.00354605 prot_G00645 [chloroplast] + 0.00334461 prot_G00899 [chloroplast] + 0.0105954 prot_G00948 [chloroplast] + 0.00747528 prot_G01087 [chloroplast] + 0.0170967 prot_G01637 [chloroplast] + 0.0033811 prot_G01701 [chloroplast] + 0.0118793 prot_G01704 [chloroplast] + 0.0266649 prot_G01737 [chloroplast] + 0.0144323 prot_P56761 [chloroplast] + 0.00342562 prot_P56779 [chloroplast] + 0.00150243 prot_P56781 [chloroplast] + 0.0025454 prot_P56782 [chloroplast] + 0.00239724 prot_P56790 [chloroplast] + 0.00163125 prot_P60129 [chloroplast] + 0.00139477 prot_P61839 [chloroplast] + 0.00161446 prot_P62095 [chloroplast] + 0.00152104 prot_P62100 [chloroplast] + 0.00138054 prot_P62109 [chloroplast] + 0.00172321 prot_P62113 [chloroplast] → O2, oxygen [chloroplast] + 4 H+, proton [thylakoidLumen] + 2 Plastoquinol-9 [chloroplast]
   Genes: ATSah_0_CG10040 and ATSah_0_CG10660 and ATSah_0_CG10890 and ATSah_0_CG10980 and ATSah_0_1G15510 and ATSah_0_1G42560 and ATSah_0_1G60130 and ATSah_0_1G70900 and ATSah_0_2G15380 and ATSah_0_2G30860 and ATSah_0_3G30240 and ATSah_0_3G46130 and ATSah_0_4G14820 and AtCg00070 and AtCg00080 and AtCg00220 and AtCg00270 and AtCg00300 and AtCg00550 and AtCg00560 and AtCg00570 and AtCg00580 and AtCg00690 and AtCg00700

1485. photosystem II (PSII_h_EXP_856), EC 1.10.3.9
   2 H2O, water [chloroplast] + 4 H+, proton [chloroplast] + 4 Photon [chloroplast] + 2 Plastoquinone-9 [chloroplast] + 0.0101535 prot_G00236 [chloroplast] + 0.00851752 prot_G00247 [chloroplast] + 0.0043989 prot_G00294 [chloroplast] + 0.00585607 prot_G00357 [chloroplast] + 0.00411388 prot_G00602 [chloroplast] + 0.00354605 prot_G00645 [chloroplast] + 0.00334461 prot_G00899 [chloroplast] + 0.0105954 prot_G00948 [chloroplast] + 0.00747528 prot_G01087 [chloroplast] + 0.0033811 prot_G01591 [chloroplast] + 0.0118793 prot_G01704 [chloroplast] + 0.0170967 prot_G01712 [chloroplast] + 0.0266649 prot_G01737 [chloroplast] + 0.0144323 prot_P56761 [chloroplast] + 0.00342562 prot_P56779 [chloroplast] + 0.00150243 prot_P56781 [chloroplast] + 0.0025454 prot_P56782 [chloroplast] + 0.00239724 prot_P56790 [chloroplast] + 0.00163125 prot_P60129 [chloroplast] + 0.00139477 prot_P61839 [chloroplast] + 0.00161446 prot_P62095 [chloroplast] + 0.00152104 prot_P62100 [chloroplast] + 0.00138054 prot_P62109 [chloroplast] + 0.00172321 prot_P62113 [chloroplast] → O2, oxygen [chloroplast] + 4 H+, proton [thylakoidLumen] + 2 Plastoquinol-9 [chloroplast]
   Genes: ATSah_0_CG10040 and ATSah_0_CG10660 and ATSah_0_CG10880 and ATSah_0_CG10990 and ATSah_0_1G15510 and ATSah_0_1G42560 and ATSah_0_1G60130 and ATSah_0_1G70900 and ATSah_0_2G15380 and ATSah_0_2G30860 and ATSah_0_3G30240 and ATSah_0_3G46130 and ATSah_0_4G14820 and AtCg00070 and AtCg00080 and AtCg00220 and AtCg00270 and AtCg00300 and AtCg00550 and AtCg00560 and AtCg00570 and AtCg00580 and AtCg00690 and AtCg00700

1486. photosystem II (PSII_h_EXP_857), EC 1.10.3.9
   2 H2O, water [chloroplast] + 4 H+, proton [chloroplast] + 4 Photon [chloroplast] + 2 Plastoquinone-9 [chloroplast] + 0.0101535 prot_G00236 [chloroplast] + 0.00851752 prot_G00247 [chloroplast] + 0.0043989 prot_G00294 [chloroplast] + 0.00585607 prot_G00357 [chloroplast] + 0.00411388 prot_G00602 [chloroplast] + 0.00354605 prot_G00645 [chloroplast] + 0.00334461 prot_G00899 [chloroplast] + 0.0105954 prot_G00948 [chloroplast] + 0.00747528 prot_G01087 [chloroplast] + 0.0033811 prot_G01591 [chloroplast] + 0.0266649 prot_G01623 [chloroplast] + 0.0170967 prot_G01637 [chloroplast] + 0.0118793 prot_G01704 [chloroplast] + 0.0144323 prot_P56761 [chloroplast] + 0.00342562 prot_P56779 [chloroplast] + 0.00150243 prot_P56781 [chloroplast] + 0.0025454 prot_P56782 [chloroplast] + 0.00239724 prot_P56790 [chloroplast] + 0.00163125 prot_P60129 [chloroplast] + 0.00139477 prot_P61839 [chloroplast] + 0.00161446 prot_P62095 [chloroplast] + 0.00152104 prot_P62100 [chloroplast] + 0.00138054 prot_P62109 [chloroplast] + 0.00172321 prot_P62113 [chloroplast] → O2, oxygen [chloroplast] + 4 H+, proton [thylakoidLumen] + 2 Plastoquinol-9 [chloroplast]
   Genes: ATSah_0_CG10040 and ATSah_0_CG10560 and ATSah_0_CG10980 and ATSah_0_CG10990 and ATSah_0_1G15510 and ATSah_0_1G42560 and ATSah_0_1G60130 and ATSah_0_1G70900 and ATSah_0_2G15380 and ATSah_0_2G30860 and ATSah_0_3G30240 and ATSah_0_3G46130 and ATSah_0_4G14820 and AtCg00070 and AtCg00080 and AtCg00220 and AtCg00270 and AtCg00300 and AtCg00550 and AtCg00560 and AtCg00570 and AtCg00580 and AtCg00690 and AtCg00700

1487. photosystem II (PSII_h_EXP_858), EC 1.10.3.9
   2 H2O, water [chloroplast] + 4 H+, proton [chloroplast] + 4 Photon [chloroplast] + 2 Plastoquinone-9 [chloroplast] + 0.0101535 prot_G00236 [chloroplast] + 0.00851752 prot_G00247 [chloroplast] + 0.0043989 prot_G00294 [chloroplast] + 0.00585607 prot_G00357 [chloroplast] + 0.00411388 prot_G00602 [chloroplast] + 0.00354605 prot_G00645 [chloroplast] + 0.00334461 prot_G00899 [chloroplast] + 0.0105954 prot_G00948 [chloroplast] + 0.00747528 prot_G01087 [chloroplast] + 0.0170967 prot_G01606 [chloroplast] + 0.0118793 prot_G01662 [chloroplast] + 0.0033811 prot_G01673 [chloroplast] + 0.0266649 prot_G01748 [chloroplast] + 0.0144323 prot_P56761 [chloroplast] + 0.00342562 prot_P56779 [chloroplast] + 0.00150243 prot_P56781 [chloroplast] + 0.0025454 prot_P56782 [chloroplast] + 0.00239724 prot_P56790 [chloroplast] + 0.00163125 prot_P60129 [chloroplast] + 0.00139477 prot_P61839 [chloroplast] + 0.00161446 prot_P62095 [chloroplast] + 0.00152104 prot_P62100 [chloroplast] + 0.00138054 prot_P62109 [chloroplast] + 0.00172321 prot_P62113 [chloroplast] → O2, oxygen [chloroplast] + 4 H+, proton [thylakoidLumen] + 2 Plastoquinol-9 [chloroplast]
   Genes: ATSah_0_CG10150 and ATSah_0_CG10210 and ATSah_0_CG11090 and ATSah_0_CG11100 and ATSah_0_1G15510 and ATSah_0_1G42560 and ATSah_0_1G60130 and ATSah_0_1G70900 and ATSah_0_2G15380 and ATSah_0_2G30860 and ATSah_0_3G30240 and ATSah_0_3G46130 and ATSah_0_4G14820 and AtCg00070 and AtCg00080 and AtCg00220 and AtCg00270 and AtCg00300 and AtCg00550 and AtCg00560 and AtCg00570 and AtCg00580 and AtCg00690 and AtCg00700

1488. photosystem II (PSII_h_EXP_859), EC 1.10.3.9
   2 H2O, water [chloroplast] + 4 H+, proton [chloroplast] + 4 Photon [chloroplast] + 2 Plastoquinone-9 [chloroplast] + 0.0101535 prot_G00236 [chloroplast] + 0.00851752 prot_G00247 [chloroplast] + 0.0043989 prot_G00294 [chloroplast] + 0.00585607 prot_G00357 [chloroplast] + 0.00411388 prot_G00602 [chloroplast] + 0.00354605 prot_G00645 [chloroplast] + 0.00334461 prot_G00899 [chloroplast] + 0.0105954 prot_G00948 [chloroplast] + 0.00747528 prot_G01087 [chloroplast] + 0.0118793 prot_G01662 [chloroplast] + 0.0033811 prot_G01701 [chloroplast] + 0.0170967 prot_G01712 [chloroplast] + 0.0266649 prot_G01722 [chloroplast] + 0.0144323 prot_P56761 [chloroplast] + 0.00342562 prot_P56779 [chloroplast] + 0.00150243 prot_P56781 [chloroplast] + 0.0025454 prot_P56782 [chloroplast] + 0.00239724 prot_P56790 [chloroplast] + 0.00163125 prot_P60129 [chloroplast] + 0.00139477 prot_P61839 [chloroplast] + 0.00161446 prot_P62095 [chloroplast] + 0.00152104 prot_P62100 [chloroplast] + 0.00138054 prot_P62109 [chloroplast] + 0.00172321 prot_P62113 [chloroplast] → O2, oxygen [chloroplast] + 4 H+, proton [thylakoidLumen] + 2 Plastoquinol-9 [chloroplast]
   Genes: ATSah_0_CG10150 and ATSah_0_CG10620 and ATSah_0_CG10880 and ATSah_0_CG10890 and ATSah_0_1G15510 and ATSah_0_1G42560 and ATSah_0_1G60130 and ATSah_0_1G70900 and ATSah_0_2G15380 and ATSah_0_2G30860 and ATSah_0_3G30240 and ATSah_0_3G46130 and ATSah_0_4G14820 and AtCg00070 and AtCg00080 and AtCg00220 and AtCg00270 and AtCg00300 and AtCg00550 and AtCg00560 and AtCg00570 and AtCg00580 and AtCg00690 and AtCg00700

1489. photosystem II (PSII_h_EXP_86), EC 1.10.3.9
   2 H2O, water [chloroplast] + 4 H+, proton [chloroplast] + 4 Photon [chloroplast] + 2 Plastoquinone-9 [chloroplast] + 0.0101535 prot_G00236 [chloroplast] + 0.00851752 prot_G00247 [chloroplast] + 0.0043989 prot_G00294 [chloroplast] + 0.00585607 prot_G00357 [chloroplast] + 0.00411388 prot_G00602 [chloroplast] + 0.00354605 prot_G00645 [chloroplast] + 0.00334461 prot_G00899 [chloroplast] + 0.00721216 prot_G00996 [chloroplast] + 0.0106338 prot_G01424 [chloroplast] + 0.0033811 prot_G01701 [chloroplast] + 0.0170967 prot_G01712 [chloroplast] + 0.0118793 prot_G01719 [chloroplast] + 0.0266649 prot_G01748 [chloroplast] + 0.0144323 prot_P56761 [chloroplast] + 0.00342562 prot_P56779 [chloroplast] + 0.00150243 prot_P56781 [chloroplast] + 0.0025454 prot_P56782 [chloroplast] + 0.00239724 prot_P56790 [chloroplast] + 0.00163125 prot_P60129 [chloroplast] + 0.00139477 prot_P61839 [chloroplast] + 0.00161446 prot_P62095 [chloroplast] + 0.00152104 prot_P62100 [chloroplast] + 0.00138054 prot_P62109 [chloroplast] + 0.00172321 prot_P62113 [chloroplast] → O2, oxygen [chloroplast] + 4 H+, proton [thylakoidLumen] + 2 Plastoquinol-9 [chloroplast]
   Genes: ATSah_0_CG10210 and ATSah_0_CG10880 and ATSah_0_CG10890 and ATSah_0_CG11620 and ATSah_0_1G15510 and ATSah_0_1G42560 and ATSah_0_1G60130 and ATSah_0_1G70900 and ATSah_0_2G15380 and ATSah_0_2G30860 and ATSah_0_3G30240 and ATSah_0_4G29200 and ATSah_0_5G64760 and AtCg00070 and AtCg00080 and AtCg00220 and AtCg00270 and AtCg00300 and AtCg00550 and AtCg00560 and AtCg00570 and AtCg00580 and AtCg00690 and AtCg00700

1490. photosystem II (PSII_h_EXP_860), EC 1.10.3.9
   2 H2O, water [chloroplast] + 4 H+, proton [chloroplast] + 4 Photon [chloroplast] + 2 Plastoquinone-9 [chloroplast] + 0.0101535 prot_G00236 [chloroplast] + 0.00851752 prot_G00247 [chloroplast] + 0.0043989 prot_G00294 [chloroplast] + 0.00585607 prot_G00357 [chloroplast] + 0.00411388 prot_G00602 [chloroplast] + 0.00354605 prot_G00645 [chloroplast] + 0.00334461 prot_G00899 [chloroplast] + 0.0105954 prot_G00948 [chloroplast] + 0.00747528 prot_G01087 [chloroplast] + 0.0170967 prot_G01606 [chloroplast] + 0.0115563 prot_G01681 [chloroplast] + 0.0033811 prot_G01701 [chloroplast] + 0.0266649 prot_G01748 [chloroplast] + 0.0144323 prot_P56761 [chloroplast] + 0.00342562 prot_P56779 [chloroplast] + 0.00150243 prot_P56781 [chloroplast] + 0.0025454 prot_P56782 [chloroplast] + 0.00239724 prot_P56790 [chloroplast] + 0.00163125 prot_P60129 [chloroplast] + 0.00139477 prot_P61839 [chloroplast] + 0.00161446 prot_P62095 [chloroplast] + 0.00152104 prot_P62100 [chloroplast] + 0.00138054 prot_P62109 [chloroplast] + 0.00172321 prot_P62113 [chloroplast] → O2, oxygen [chloroplast] + 4 H+, proton [thylakoidLumen] + 2 Plastoquinol-9 [chloroplast]
   Genes: ATSah_0_CG10210 and ATSah_0_CG10340 and ATSah_0_CG10890 and ATSah_0_CG11090 and ATSah_0_1G15510 and ATSah_0_1G42560 and ATSah_0_1G60130 and ATSah_0_1G70900 and ATSah_0_2G15380 and ATSah_0_2G30860 and ATSah_0_3G30240 and ATSah_0_3G46130 and ATSah_0_4G14820 and AtCg00070 and AtCg00080 and AtCg00220 and AtCg00270 and AtCg00300 and AtCg00550 and AtCg00560 and AtCg00570 and AtCg00580 and AtCg00690 and AtCg00700

1491. photosystem II (PSII_h_EXP_861), EC 1.10.3.9
   2 H2O, water [chloroplast] + 4 H+, proton [chloroplast] + 4 Photon [chloroplast] + 2 Plastoquinone-9 [chloroplast] + 0.0101535 prot_G00236 [chloroplast] + 0.00851752 prot_G00247 [chloroplast] + 0.0043989 prot_G00294 [chloroplast] + 0.00585607 prot_G00357 [chloroplast] + 0.00411388 prot_G00602 [chloroplast] + 0.00354605 prot_G00645 [chloroplast] + 0.00334461 prot_G00899 [chloroplast] + 0.0105954 prot_G00948 [chloroplast] + 0.00747528 prot_G01087 [chloroplast] + 0.0033811 prot_G01673 [chloroplast] + 0.0115563 prot_G01681 [chloroplast] + 0.0170967 prot_G01712 [chloroplast] + 0.0266649 prot_G01748 [chloroplast] + 0.0144323 prot_P56761 [chloroplast] + 0.00342562 prot_P56779 [chloroplast] + 0.00150243 prot_P56781 [chloroplast] + 0.0025454 prot_P56782 [chloroplast] + 0.00239724 prot_P56790 [chloroplast] + 0.00163125 prot_P60129 [chloroplast] + 0.00139477 prot_P61839 [chloroplast] + 0.00161446 prot_P62095 [chloroplast] + 0.00152104 prot_P62100 [chloroplast] + 0.00138054 prot_P62109 [chloroplast] + 0.00172321 prot_P62113 [chloroplast] → O2, oxygen [chloroplast] + 4 H+, proton [thylakoidLumen] + 2 Plastoquinol-9 [chloroplast]
   Genes: ATSah_0_CG10210 and ATSah_0_CG10340 and ATSah_0_CG10880 and ATSah_0_CG11100 and ATSah_0_1G15510 and ATSah_0_1G42560 and ATSah_0_1G60130 and ATSah_0_1G70900 and ATSah_0_2G15380 and ATSah_0_2G30860 and ATSah_0_3G30240 and ATSah_0_3G46130 and ATSah_0_4G14820 and AtCg00070 and AtCg00080 and AtCg00220 and AtCg00270 and AtCg00300 and AtCg00550 and AtCg00560 and AtCg00570 and AtCg00580 and AtCg00690 and AtCg00700

1492. photosystem II (PSII_h_EXP_862), EC 1.10.3.9
   2 H2O, water [chloroplast] + 4 H+, proton [chloroplast] + 4 Photon [chloroplast] + 2 Plastoquinone-9 [chloroplast] + 0.0101535 prot_G00236 [chloroplast] + 0.00851752 prot_G00247 [chloroplast] + 0.0043989 prot_G00294 [chloroplast] + 0.00585607 prot_G00357 [chloroplast] + 0.00411388 prot_G00602 [chloroplast] + 0.00354605 prot_G00645 [chloroplast] + 0.00334461 prot_G00899 [chloroplast] + 0.0105954 prot_G00948 [chloroplast] + 0.00747528 prot_G01087 [chloroplast] + 0.0170967 prot_G01637 [chloroplast] + 0.0033811 prot_G01701 [chloroplast] + 0.0118793 prot_G01704 [chloroplast] + 0.0266649 prot_G01722 [chloroplast] + 0.0144323 prot_P56761 [chloroplast] + 0.00342562 prot_P56779 [chloroplast] + 0.00150243 prot_P56781 [chloroplast] + 0.0025454 prot_P56782 [chloroplast] + 0.00239724 prot_P56790 [chloroplast] + 0.00163125 prot_P60129 [chloroplast] + 0.00139477 prot_P61839 [chloroplast] + 0.00161446 prot_P62095 [chloroplast] + 0.00152104 prot_P62100 [chloroplast] + 0.00138054 prot_P62109 [chloroplast] + 0.00172321 prot_P62113 [chloroplast] → O2, oxygen [chloroplast] + 4 H+, proton [thylakoidLumen] + 2 Plastoquinol-9 [chloroplast]
   Genes: ATSah_0_CG10040 and ATSah_0_CG10620 and ATSah_0_CG10890 and ATSah_0_CG10980 and ATSah_0_1G15510 and ATSah_0_1G42560 and ATSah_0_1G60130 and ATSah_0_1G70900 and ATSah_0_2G15380 and ATSah_0_2G30860 and ATSah_0_3G30240 and ATSah_0_3G46130 and ATSah_0_4G14820 and AtCg00070 and AtCg00080 and AtCg00220 and AtCg00270 and AtCg00300 and AtCg00550 and AtCg00560 and AtCg00570 and AtCg00580 and AtCg00690 and AtCg00700

1493. photosystem II (PSII_h_EXP_863), EC 1.10.3.9
   2 H2O, water [chloroplast] + 4 H+, proton [chloroplast] + 4 Photon [chloroplast] + 2 Plastoquinone-9 [chloroplast] + 0.0101535 prot_G00236 [chloroplast] + 0.00851752 prot_G00247 [chloroplast] + 0.0043989 prot_G00294 [chloroplast] + 0.00585607 prot_G00357 [chloroplast] + 0.00411388 prot_G00602 [chloroplast] + 0.00354605 prot_G00645 [chloroplast] + 0.00334461 prot_G00899 [chloroplast] + 0.0105954 prot_G00948 [chloroplast] + 0.00747528 prot_G01087 [chloroplast] + 0.0033811 prot_G01591 [chloroplast] + 0.0118793 prot_G01704 [chloroplast] + 0.0170967 prot_G01712 [chloroplast] + 0.0266649 prot_G01722 [chloroplast] + 0.0144323 prot_P56761 [chloroplast] + 0.00342562 prot_P56779 [chloroplast] + 0.00150243 prot_P56781 [chloroplast] + 0.0025454 prot_P56782 [chloroplast] + 0.00239724 prot_P56790 [chloroplast] + 0.00163125 prot_P60129 [chloroplast] + 0.00139477 prot_P61839 [chloroplast] + 0.00161446 prot_P62095 [chloroplast] + 0.00152104 prot_P62100 [chloroplast] + 0.00138054 prot_P62109 [chloroplast] + 0.00172321 prot_P62113 [chloroplast] → O2, oxygen [chloroplast] + 4 H+, proton [thylakoidLumen] + 2 Plastoquinol-9 [chloroplast]
   Genes: ATSah_0_CG10040 and ATSah_0_CG10620 and ATSah_0_CG10880 and ATSah_0_CG10990 and ATSah_0_1G15510 and ATSah_0_1G42560 and ATSah_0_1G60130 and ATSah_0_1G70900 and ATSah_0_2G15380 and ATSah_0_2G30860 and ATSah_0_3G30240 and ATSah_0_3G46130 and ATSah_0_4G14820 and AtCg00070 and AtCg00080 and AtCg00220 and AtCg00270 and AtCg00300 and AtCg00550 and AtCg00560 and AtCg00570 and AtCg00580 and AtCg00690 and AtCg00700

1494. photosystem II (PSII_h_EXP_864), EC 1.10.3.9
   2 H2O, water [chloroplast] + 4 H+, proton [chloroplast] + 4 Photon [chloroplast] + 2 Plastoquinone-9 [chloroplast] + 0.0101535 prot_G00236 [chloroplast] + 0.00851752 prot_G00247 [chloroplast] + 0.0043989 prot_G00294 [chloroplast] + 0.00585607 prot_G00357 [chloroplast] + 0.00411388 prot_G00602 [chloroplast] + 0.00354605 prot_G00645 [chloroplast] + 0.00334461 prot_G00899 [chloroplast] + 0.0105954 prot_G00948 [chloroplast] + 0.00747528 prot_G01087 [chloroplast] + 0.0033811 prot_G01591 [chloroplast] + 0.0170967 prot_G01637 [chloroplast] + 0.0115563 prot_G01681 [chloroplast] + 0.0266649 prot_G01748 [chloroplast] + 0.0144323 prot_P56761 [chloroplast] + 0.00342562 prot_P56779 [chloroplast] + 0.00150243 prot_P56781 [chloroplast] + 0.0025454 prot_P56782 [chloroplast] + 0.00239724 prot_P56790 [chloroplast] + 0.00163125 prot_P60129 [chloroplast] + 0.00139477 prot_P61839 [chloroplast] + 0.00161446 prot_P62095 [chloroplast] + 0.00152104 prot_P62100 [chloroplast] + 0.00138054 prot_P62109 [chloroplast] + 0.00172321 prot_P62113 [chloroplast] → O2, oxygen [chloroplast] + 4 H+, proton [thylakoidLumen] + 2 Plastoquinol-9 [chloroplast]
   Genes: ATSah_0_CG10210 and ATSah_0_CG10340 and ATSah_0_CG10980 and ATSah_0_CG10990 and ATSah_0_1G15510 and ATSah_0_1G42560 and ATSah_0_1G60130 and ATSah_0_1G70900 and ATSah_0_2G15380 and ATSah_0_2G30860 and ATSah_0_3G30240 and ATSah_0_3G46130 and ATSah_0_4G14820 and AtCg00070 and AtCg00080 and AtCg00220 and AtCg00270 and AtCg00300 and AtCg00550 and AtCg00560 and AtCg00570 and AtCg00580 and AtCg00690 and AtCg00700

1495. photosystem II (PSII_h_EXP_865), EC 1.10.3.9
   2 H2O, water [chloroplast] + 4 H+, proton [chloroplast] + 4 Photon [chloroplast] + 2 Plastoquinone-9 [chloroplast] + 0.0101535 prot_G00236 [chloroplast] + 0.00851752 prot_G00247 [chloroplast] + 0.0043989 prot_G00294 [chloroplast] + 0.00585607 prot_G00357 [chloroplast] + 0.00411388 prot_G00602 [chloroplast] + 0.00354605 prot_G00645 [chloroplast] + 0.00334461 prot_G00899 [chloroplast] + 0.0105954 prot_G00948 [chloroplast] + 0.00747528 prot_G01087 [chloroplast] + 0.0266649 prot_G01579 [chloroplast] + 0.0170967 prot_G01637 [chloroplast] + 0.0118793 prot_G01662 [chloroplast] + 0.0033811 prot_G01701 [chloroplast] + 0.0144323 prot_P56761 [chloroplast] + 0.00342562 prot_P56779 [chloroplast] + 0.00150243 prot_P56781 [chloroplast] + 0.0025454 prot_P56782 [chloroplast] + 0.00239724 prot_P56790 [chloroplast] + 0.00163125 prot_P60129 [chloroplast] + 0.00139477 prot_P61839 [chloroplast] + 0.00161446 prot_P62095 [chloroplast] + 0.00152104 prot_P62100 [chloroplast] + 0.00138054 prot_P62109 [chloroplast] + 0.00172321 prot_P62113 [chloroplast] → O2, oxygen [chloroplast] + 4 H+, proton [thylakoidLumen] + 2 Plastoquinol-9 [chloroplast]
   Genes: ATSah_0_CG10150 and ATSah_0_CG10480 and ATSah_0_CG10890 and ATSah_0_CG10980 and ATSah_0_1G15510 and ATSah_0_1G42560 and ATSah_0_1G60130 and ATSah_0_1G70900 and ATSah_0_2G15380 and ATSah_0_2G30860 and ATSah_0_3G30240 and ATSah_0_3G46130 and ATSah_0_4G14820 and AtCg00070 and AtCg00080 and AtCg00220 and AtCg00270 and AtCg00300 and AtCg00550 and AtCg00560 and AtCg00570 and AtCg00580 and AtCg00690 and AtCg00700

1496. photosystem II (PSII_h_EXP_866), EC 1.10.3.9
   2 H2O, water [chloroplast] + 4 H+, proton [chloroplast] + 4 Photon [chloroplast] + 2 Plastoquinone-9 [chloroplast] + 0.0101535 prot_G00236 [chloroplast] + 0.00851752 prot_G00247 [chloroplast] + 0.0043989 prot_G00294 [chloroplast] + 0.00585607 prot_G00357 [chloroplast] + 0.00411388 prot_G00602 [chloroplast] + 0.00354605 prot_G00645 [chloroplast] + 0.00334461 prot_G00899 [chloroplast] + 0.0105954 prot_G00948 [chloroplast] + 0.00747528 prot_G01087 [chloroplast] + 0.0266649 prot_G01579 [chloroplast] + 0.0033811 prot_G01591 [chloroplast] + 0.0118793 prot_G01662 [chloroplast] + 0.0170967 prot_G01712 [chloroplast] + 0.0144323 prot_P56761 [chloroplast] + 0.00342562 prot_P56779 [chloroplast] + 0.00150243 prot_P56781 [chloroplast] + 0.0025454 prot_P56782 [chloroplast] + 0.00239724 prot_P56790 [chloroplast] + 0.00163125 prot_P60129 [chloroplast] + 0.00139477 prot_P61839 [chloroplast] + 0.00161446 prot_P62095 [chloroplast] + 0.00152104 prot_P62100 [chloroplast] + 0.00138054 prot_P62109 [chloroplast] + 0.00172321 prot_P62113 [chloroplast] → O2, oxygen [chloroplast] + 4 H+, proton [thylakoidLumen] + 2 Plastoquinol-9 [chloroplast]
   Genes: ATSah_0_CG10150 and ATSah_0_CG10480 and ATSah_0_CG10880 and ATSah_0_CG10990 and ATSah_0_1G15510 and ATSah_0_1G42560 and ATSah_0_1G60130 and ATSah_0_1G70900 and ATSah_0_2G15380 and ATSah_0_2G30860 and ATSah_0_3G30240 and ATSah_0_3G46130 and ATSah_0_4G14820 and AtCg00070 and AtCg00080 and AtCg00220 and AtCg00270 and AtCg00300 and AtCg00550 and AtCg00560 and AtCg00570 and AtCg00580 and AtCg00690 and AtCg00700

1497. photosystem II (PSII_h_EXP_867), EC 1.10.3.9
   2 H2O, water [chloroplast] + 4 H+, proton [chloroplast] + 4 Photon [chloroplast] + 2 Plastoquinone-9 [chloroplast] + 0.0101535 prot_G00236 [chloroplast] + 0.00851752 prot_G00247 [chloroplast] + 0.0043989 prot_G00294 [chloroplast] + 0.00585607 prot_G00357 [chloroplast] + 0.00411388 prot_G00602 [chloroplast] + 0.00354605 prot_G00645 [chloroplast] + 0.00334461 prot_G00899 [chloroplast] + 0.0105954 prot_G00948 [chloroplast] + 0.00747528 prot_G01087 [chloroplast] + 0.0266649 prot_G01579 [chloroplast] + 0.0170967 prot_G01606 [chloroplast] + 0.0033811 prot_G01701 [chloroplast] + 0.0118793 prot_G01704 [chloroplast] + 0.0144323 prot_P56761 [chloroplast] + 0.00342562 prot_P56779 [chloroplast] + 0.00150243 prot_P56781 [chloroplast] + 0.0025454 prot_P56782 [chloroplast] + 0.00239724 prot_P56790 [chloroplast] + 0.00163125 prot_P60129 [chloroplast] + 0.00139477 prot_P61839 [chloroplast] + 0.00161446 prot_P62095 [chloroplast] + 0.00152104 prot_P62100 [chloroplast] + 0.00138054 prot_P62109 [chloroplast] + 0.00172321 prot_P62113 [chloroplast] → O2, oxygen [chloroplast] + 4 H+, proton [thylakoidLumen] + 2 Plastoquinol-9 [chloroplast]
   Genes: ATSah_0_CG10040 and ATSah_0_CG10480 and ATSah_0_CG10890 and ATSah_0_CG11090 and ATSah_0_1G15510 and ATSah_0_1G42560 and ATSah_0_1G60130 and ATSah_0_1G70900 and ATSah_0_2G15380 and ATSah_0_2G30860 and ATSah_0_3G30240 and ATSah_0_3G46130 and ATSah_0_4G14820 and AtCg00070 and AtCg00080 and AtCg00220 and AtCg00270 and AtCg00300 and AtCg00550 and AtCg00560 and AtCg00570 and AtCg00580 and AtCg00690 and AtCg00700

1498. photosystem II (PSII_h_EXP_868), EC 1.10.3.9
   2 H2O, water [chloroplast] + 4 H+, proton [chloroplast] + 4 Photon [chloroplast] + 2 Plastoquinone-9 [chloroplast] + 0.0101535 prot_G00236 [chloroplast] + 0.00851752 prot_G00247 [chloroplast] + 0.0043989 prot_G00294 [chloroplast] + 0.00585607 prot_G00357 [chloroplast] + 0.00411388 prot_G00602 [chloroplast] + 0.00354605 prot_G00645 [chloroplast] + 0.00334461 prot_G00899 [chloroplast] + 0.0105954 prot_G00948 [chloroplast] + 0.00747528 prot_G01087 [chloroplast] + 0.0266649 prot_G01579 [chloroplast] + 0.0033811 prot_G01673 [chloroplast] + 0.0118793 prot_G01704 [chloroplast] + 0.0170967 prot_G01712 [chloroplast] + 0.0144323 prot_P56761 [chloroplast] + 0.00342562 prot_P56779 [chloroplast] + 0.00150243 prot_P56781 [chloroplast] + 0.0025454 prot_P56782 [chloroplast] + 0.00239724 prot_P56790 [chloroplast] + 0.00163125 prot_P60129 [chloroplast] + 0.00139477 prot_P61839 [chloroplast] + 0.00161446 prot_P62095 [chloroplast] + 0.00152104 prot_P62100 [chloroplast] + 0.00138054 prot_P62109 [chloroplast] + 0.00172321 prot_P62113 [chloroplast] → O2, oxygen [chloroplast] + 4 H+, proton [thylakoidLumen] + 2 Plastoquinol-9 [chloroplast]
   Genes: ATSah_0_CG10040 and ATSah_0_CG10480 and ATSah_0_CG10880 and ATSah_0_CG11100 and ATSah_0_1G15510 and ATSah_0_1G42560 and ATSah_0_1G60130 and ATSah_0_1G70900 and ATSah_0_2G15380 and ATSah_0_2G30860 and ATSah_0_3G30240 and ATSah_0_3G46130 and ATSah_0_4G14820 and AtCg00070 and AtCg00080 and AtCg00220 and AtCg00270 and AtCg00300 and AtCg00550 and AtCg00560 and AtCg00570 and AtCg00580 and AtCg00690 and AtCg00700

1499. photosystem II (PSII_h_EXP_869), EC 1.10.3.9
   2 H2O, water [chloroplast] + 4 H+, proton [chloroplast] + 4 Photon [chloroplast] + 2 Plastoquinone-9 [chloroplast] + 0.0101535 prot_G00236 [chloroplast] + 0.00851752 prot_G00247 [chloroplast] + 0.0043989 prot_G00294 [chloroplast] + 0.00585607 prot_G00357 [chloroplast] + 0.00411388 prot_G00602 [chloroplast] + 0.00354605 prot_G00645 [chloroplast] + 0.00334461 prot_G00899 [chloroplast] + 0.0105954 prot_G00948 [chloroplast] + 0.00747528 prot_G01087 [chloroplast] + 0.0266649 prot_G01579 [chloroplast] + 0.0033811 prot_G01591 [chloroplast] + 0.0170967 prot_G01637 [chloroplast] + 0.0118793 prot_G01704 [chloroplast] + 0.0144323 prot_P56761 [chloroplast] + 0.00342562 prot_P56779 [chloroplast] + 0.00150243 prot_P56781 [chloroplast] + 0.0025454 prot_P56782 [chloroplast] + 0.00239724 prot_P56790 [chloroplast] + 0.00163125 prot_P60129 [chloroplast] + 0.00139477 prot_P61839 [chloroplast] + 0.00161446 prot_P62095 [chloroplast] + 0.00152104 prot_P62100 [chloroplast] + 0.00138054 prot_P62109 [chloroplast] + 0.00172321 prot_P62113 [chloroplast] → O2, oxygen [chloroplast] + 4 H+, proton [thylakoidLumen] + 2 Plastoquinol-9 [chloroplast]
   Genes: ATSah_0_CG10040 and ATSah_0_CG10480 and ATSah_0_CG10980 and ATSah_0_CG10990 and ATSah_0_1G15510 and ATSah_0_1G42560 and ATSah_0_1G60130 and ATSah_0_1G70900 and ATSah_0_2G15380 and ATSah_0_2G30860 and ATSah_0_3G30240 and ATSah_0_3G46130 and ATSah_0_4G14820 and AtCg00070 and AtCg00080 and AtCg00220 and AtCg00270 and AtCg00300 and AtCg00550 and AtCg00560 and AtCg00570 and AtCg00580 and AtCg00690 and AtCg00700

1500. photosystem II (PSII_h_EXP_87), EC 1.10.3.9
   2 H2O, water [chloroplast] + 4 H+, proton [chloroplast] + 4 Photon [chloroplast] + 2 Plastoquinone-9 [chloroplast] + 0.0101535 prot_G00236 [chloroplast] + 0.00851752 prot_G00247 [chloroplast] + 0.0043989 prot_G00294 [chloroplast] + 0.00585607 prot_G00357 [chloroplast] + 0.00411388 prot_G00602 [chloroplast] + 0.00354605 prot_G00645 [chloroplast] + 0.00334461 prot_G00899 [chloroplast] + 0.00721216 prot_G00996 [chloroplast] + 0.0106338 prot_G01424 [chloroplast] + 0.0170967 prot_G01637 [chloroplast] + 0.0118793 prot_G01693 [chloroplast] + 0.0033811 prot_G01701 [chloroplast] + 0.0266649 prot_G01748 [chloroplast] + 0.0144323 prot_P56761 [chloroplast] + 0.00342562 prot_P56779 [chloroplast] + 0.00150243 prot_P56781 [chloroplast] + 0.0025454 prot_P56782 [chloroplast] + 0.00239724 prot_P56790 [chloroplast] + 0.00163125 prot_P60129 [chloroplast] + 0.00139477 prot_P61839 [chloroplast] + 0.00161446 prot_P62095 [chloroplast] + 0.00152104 prot_P62100 [chloroplast] + 0.00138054 prot_P62109 [chloroplast] + 0.00172321 prot_P62113 [chloroplast] → O2, oxygen [chloroplast] + 4 H+, proton [thylakoidLumen] + 2 Plastoquinol-9 [chloroplast]
   Genes: ATSah_0_CG10210 and ATSah_0_CG10890 and ATSah_0_CG10980 and ATSah_0_CG11420 and ATSah_0_1G15510 and ATSah_0_1G42560 and ATSah_0_1G60130 and ATSah_0_1G70900 and ATSah_0_2G15380 and ATSah_0_2G30860 and ATSah_0_3G30240 and ATSah_0_4G29200 and ATSah_0_5G64760 and AtCg00070 and AtCg00080 and AtCg00220 and AtCg00270 and AtCg00300 and AtCg00550 and AtCg00560 and AtCg00570 and AtCg00580 and AtCg00690 and AtCg00700

1501. photosystem II (PSII_h_EXP_870), EC 1.10.3.9
   2 H2O, water [chloroplast] + 4 H+, proton [chloroplast] + 4 Photon [chloroplast] + 2 Plastoquinone-9 [chloroplast] + 0.0101535 prot_G00236 [chloroplast] + 0.00851752 prot_G00247 [chloroplast] + 0.0043989 prot_G00294 [chloroplast] + 0.00585607 prot_G00357 [chloroplast] + 0.00411388 prot_G00602 [chloroplast] + 0.00354605 prot_G00645 [chloroplast] + 0.00334461 prot_G00899 [chloroplast] + 0.0105954 prot_G00948 [chloroplast] + 0.00747528 prot_G01087 [chloroplast] + 0.0266649 prot_G01623 [chloroplast] + 0.0118793 prot_G01662 [chloroplast] + 0.0033811 prot_G01701 [chloroplast] + 0.0170967 prot_G01712 [chloroplast] + 0.0144323 prot_P56761 [chloroplast] + 0.00342562 prot_P56779 [chloroplast] + 0.00150243 prot_P56781 [chloroplast] + 0.0025454 prot_P56782 [chloroplast] + 0.00239724 prot_P56790 [chloroplast] + 0.00163125 prot_P60129 [chloroplast] + 0.00139477 prot_P61839 [chloroplast] + 0.00161446 prot_P62095 [chloroplast] + 0.00152104 prot_P62100 [chloroplast] + 0.00138054 prot_P62109 [chloroplast] + 0.00172321 prot_P62113 [chloroplast] → O2, oxygen [chloroplast] + 4 H+, proton [thylakoidLumen] + 2 Plastoquinol-9 [chloroplast]
   Genes: ATSah_0_CG10150 and ATSah_0_CG10560 and ATSah_0_CG10880 and ATSah_0_CG10890 and ATSah_0_1G15510 and ATSah_0_1G42560 and ATSah_0_1G60130 and ATSah_0_1G70900 and ATSah_0_2G15380 and ATSah_0_2G30860 and ATSah_0_3G30240 and ATSah_0_3G46130 and ATSah_0_4G14820 and AtCg00070 and AtCg00080 and AtCg00220 and AtCg00270 and AtCg00300 and AtCg00550 and AtCg00560 and AtCg00570 and AtCg00580 and AtCg00690 and AtCg00700

1502. photosystem II (PSII_h_EXP_871), EC 1.10.3.9
   2 H2O, water [chloroplast] + 4 H+, proton [chloroplast] + 4 Photon [chloroplast] + 2 Plastoquinone-9 [chloroplast] + 0.0101535 prot_G00236 [chloroplast] + 0.00851752 prot_G00247 [chloroplast] + 0.0043989 prot_G00294 [chloroplast] + 0.00585607 prot_G00357 [chloroplast] + 0.00411388 prot_G00602 [chloroplast] + 0.00354605 prot_G00645 [chloroplast] + 0.00334461 prot_G00899 [chloroplast] + 0.0105954 prot_G00948 [chloroplast] + 0.00747528 prot_G01087 [chloroplast] + 0.0033811 prot_G01701 [chloroplast] + 0.0118793 prot_G01704 [chloroplast] + 0.0170967 prot_G01712 [chloroplast] + 0.0266649 prot_G01737 [chloroplast] + 0.0144323 prot_P56761 [chloroplast] + 0.00342562 prot_P56779 [chloroplast] + 0.00150243 prot_P56781 [chloroplast] + 0.0025454 prot_P56782 [chloroplast] + 0.00239724 prot_P56790 [chloroplast] + 0.00163125 prot_P60129 [chloroplast] + 0.00139477 prot_P61839 [chloroplast] + 0.00161446 prot_P62095 [chloroplast] + 0.00152104 prot_P62100 [chloroplast] + 0.00138054 prot_P62109 [chloroplast] + 0.00172321 prot_P62113 [chloroplast] → O2, oxygen [chloroplast] + 4 H+, proton [thylakoidLumen] + 2 Plastoquinol-9 [chloroplast]
   Genes: ATSah_0_CG10040 and ATSah_0_CG10660 and ATSah_0_CG10880 and ATSah_0_CG10890 and ATSah_0_1G15510 and ATSah_0_1G42560 and ATSah_0_1G60130 and ATSah_0_1G70900 and ATSah_0_2G15380 and ATSah_0_2G30860 and ATSah_0_3G30240 and ATSah_0_3G46130 and ATSah_0_4G14820 and AtCg00070 and AtCg00080 and AtCg00220 and AtCg00270 and AtCg00300 and AtCg00550 and AtCg00560 and AtCg00570 and AtCg00580 and AtCg00690 and AtCg00700

1503. photosystem II (PSII_h_EXP_872), EC 1.10.3.9
   2 H2O, water [chloroplast] + 4 H+, proton [chloroplast] + 4 Photon [chloroplast] + 2 Plastoquinone-9 [chloroplast] + 0.0101535 prot_G00236 [chloroplast] + 0.00851752 prot_G00247 [chloroplast] + 0.0043989 prot_G00294 [chloroplast] + 0.00585607 prot_G00357 [chloroplast] + 0.00411388 prot_G00602 [chloroplast] + 0.00354605 prot_G00645 [chloroplast] + 0.00334461 prot_G00899 [chloroplast] + 0.0105954 prot_G00948 [chloroplast] + 0.00747528 prot_G01087 [chloroplast] + 0.0266649 prot_G01623 [chloroplast] + 0.0170967 prot_G01637 [chloroplast] + 0.0033811 prot_G01701 [chloroplast] + 0.0118793 prot_G01704 [chloroplast] + 0.0144323 prot_P56761 [chloroplast] + 0.00342562 prot_P56779 [chloroplast] + 0.00150243 prot_P56781 [chloroplast] + 0.0025454 prot_P56782 [chloroplast] + 0.00239724 prot_P56790 [chloroplast] + 0.00163125 prot_P60129 [chloroplast] + 0.00139477 prot_P61839 [chloroplast] + 0.00161446 prot_P62095 [chloroplast] + 0.00152104 prot_P62100 [chloroplast] + 0.00138054 prot_P62109 [chloroplast] + 0.00172321 prot_P62113 [chloroplast] → O2, oxygen [chloroplast] + 4 H+, proton [thylakoidLumen] + 2 Plastoquinol-9 [chloroplast]
   Genes: ATSah_0_CG10040 and ATSah_0_CG10560 and ATSah_0_CG10890 and ATSah_0_CG10980 and ATSah_0_1G15510 and ATSah_0_1G42560 and ATSah_0_1G60130 and ATSah_0_1G70900 and ATSah_0_2G15380 and ATSah_0_2G30860 and ATSah_0_3G30240 and ATSah_0_3G46130 and ATSah_0_4G14820 and AtCg00070 and AtCg00080 and AtCg00220 and AtCg00270 and AtCg00300 and AtCg00550 and AtCg00560 and AtCg00570 and AtCg00580 and AtCg00690 and AtCg00700

1504. photosystem II (PSII_h_EXP_873), EC 1.10.3.9
   2 H2O, water [chloroplast] + 4 H+, proton [chloroplast] + 4 Photon [chloroplast] + 2 Plastoquinone-9 [chloroplast] + 0.0101535 prot_G00236 [chloroplast] + 0.00851752 prot_G00247 [chloroplast] + 0.0043989 prot_G00294 [chloroplast] + 0.00585607 prot_G00357 [chloroplast] + 0.00411388 prot_G00602 [chloroplast] + 0.00354605 prot_G00645 [chloroplast] + 0.00334461 prot_G00899 [chloroplast] + 0.0105954 prot_G00948 [chloroplast] + 0.00747528 prot_G01087 [chloroplast] + 0.0033811 prot_G01591 [chloroplast] + 0.0266649 prot_G01623 [chloroplast] + 0.0118793 prot_G01704 [chloroplast] + 0.0170967 prot_G01712 [chloroplast] + 0.0144323 prot_P56761 [chloroplast] + 0.00342562 prot_P56779 [chloroplast] + 0.00150243 prot_P56781 [chloroplast] + 0.0025454 prot_P56782 [chloroplast] + 0.00239724 prot_P56790 [chloroplast] + 0.00163125 prot_P60129 [chloroplast] + 0.00139477 prot_P61839 [chloroplast] + 0.00161446 prot_P62095 [chloroplast] + 0.00152104 prot_P62100 [chloroplast] + 0.00138054 prot_P62109 [chloroplast] + 0.00172321 prot_P62113 [chloroplast] → O2, oxygen [chloroplast] + 4 H+, proton [thylakoidLumen] + 2 Plastoquinol-9 [chloroplast]
   Genes: ATSah_0_CG10040 and ATSah_0_CG10560 and ATSah_0_CG10880 and ATSah_0_CG10990 and ATSah_0_1G15510 and ATSah_0_1G42560 and ATSah_0_1G60130 and ATSah_0_1G70900 and ATSah_0_2G15380 and ATSah_0_2G30860 and ATSah_0_3G30240 and ATSah_0_3G46130 and ATSah_0_4G14820 and AtCg00070 and AtCg00080 and AtCg00220 and AtCg00270 and AtCg00300 and AtCg00550 and AtCg00560 and AtCg00570 and AtCg00580 and AtCg00690 and AtCg00700

1505. photosystem II (PSII_h_EXP_874), EC 1.10.3.9
   2 H2O, water [chloroplast] + 4 H+, proton [chloroplast] + 4 Photon [chloroplast] + 2 Plastoquinone-9 [chloroplast] + 0.0101535 prot_G00236 [chloroplast] + 0.00851752 prot_G00247 [chloroplast] + 0.0043989 prot_G00294 [chloroplast] + 0.00585607 prot_G00357 [chloroplast] + 0.00411388 prot_G00602 [chloroplast] + 0.00354605 prot_G00645 [chloroplast] + 0.00334461 prot_G00899 [chloroplast] + 0.0105954 prot_G00948 [chloroplast] + 0.00747528 prot_G01087 [chloroplast] + 0.0033811 prot_G01591 [chloroplast] + 0.0170967 prot_G01606 [chloroplast] + 0.0118793 prot_G01662 [chloroplast] + 0.0266649 prot_G01748 [chloroplast] + 0.0144323 prot_P56761 [chloroplast] + 0.00342562 prot_P56779 [chloroplast] + 0.00150243 prot_P56781 [chloroplast] + 0.0025454 prot_P56782 [chloroplast] + 0.00239724 prot_P56790 [chloroplast] + 0.00163125 prot_P60129 [chloroplast] + 0.00139477 prot_P61839 [chloroplast] + 0.00161446 prot_P62095 [chloroplast] + 0.00152104 prot_P62100 [chloroplast] + 0.00138054 prot_P62109 [chloroplast] + 0.00172321 prot_P62113 [chloroplast] → O2, oxygen [chloroplast] + 4 H+, proton [thylakoidLumen] + 2 Plastoquinol-9 [chloroplast]
   Genes: ATSah_0_CG10150 and ATSah_0_CG10210 and ATSah_0_CG10990 and ATSah_0_CG11090 and ATSah_0_1G15510 and ATSah_0_1G42560 and ATSah_0_1G60130 and ATSah_0_1G70900 and ATSah_0_2G15380 and ATSah_0_2G30860 and ATSah_0_3G30240 and ATSah_0_3G46130 and ATSah_0_4G14820 and AtCg00070 and AtCg00080 and AtCg00220 and AtCg00270 and AtCg00300 and AtCg00550 and AtCg00560 and AtCg00570 and AtCg00580 and AtCg00690 and AtCg00700

1506. photosystem II (PSII_h_EXP_875), EC 1.10.3.9
   2 H2O, water [chloroplast] + 4 H+, proton [chloroplast] + 4 Photon [chloroplast] + 2 Plastoquinone-9 [chloroplast] + 0.0101535 prot_G00236 [chloroplast] + 0.00851752 prot_G00247 [chloroplast] + 0.0043989 prot_G00294 [chloroplast] + 0.00585607 prot_G00357 [chloroplast] + 0.00411388 prot_G00602 [chloroplast] + 0.00354605 prot_G00645 [chloroplast] + 0.00334461 prot_G00899 [chloroplast] + 0.0105954 prot_G00948 [chloroplast] + 0.00747528 prot_G01087 [chloroplast] + 0.0170967 prot_G01637 [chloroplast] + 0.0118793 prot_G01662 [chloroplast] + 0.0033811 prot_G01673 [chloroplast] + 0.0266649 prot_G01748 [chloroplast] + 0.0144323 prot_P56761 [chloroplast] + 0.00342562 prot_P56779 [chloroplast] + 0.00150243 prot_P56781 [chloroplast] + 0.0025454 prot_P56782 [chloroplast] + 0.00239724 prot_P56790 [chloroplast] + 0.00163125 prot_P60129 [chloroplast] + 0.00139477 prot_P61839 [chloroplast] + 0.00161446 prot_P62095 [chloroplast] + 0.00152104 prot_P62100 [chloroplast] + 0.00138054 prot_P62109 [chloroplast] + 0.00172321 prot_P62113 [chloroplast] → O2, oxygen [chloroplast] + 4 H+, proton [thylakoidLumen] + 2 Plastoquinol-9 [chloroplast]
   Genes: ATSah_0_CG10150 and ATSah_0_CG10210 and ATSah_0_CG10980 and ATSah_0_CG11100 and ATSah_0_1G15510 and ATSah_0_1G42560 and ATSah_0_1G60130 and ATSah_0_1G70900 and ATSah_0_2G15380 and ATSah_0_2G30860 and ATSah_0_3G30240 and ATSah_0_3G46130 and ATSah_0_4G14820 and AtCg00070 and AtCg00080 and AtCg00220 and AtCg00270 and AtCg00300 and AtCg00550 and AtCg00560 and AtCg00570 and AtCg00580 and AtCg00690 and AtCg00700